Primary bile acid biosynthesis in Clostridium perfringens ATCC 13124
Subsystem of Clostridium_perfringens_ATCC_13124_SEED_model (Waschina/gapseqEval), a genome-scale metabolic model of Clostridium perfringens ATCC 13124. It holds 6 reactions and 4 genes.
The model file names no subsystems; reactions are grouped by the subsystem or pathway that their identifiers have in BiGG, VMH, KEGG or MetaCyc, so a group may be only a fragment of its pathway.

- H2O + Taurochenodeoxycholate <-> Taurine + Chenodiol in the cytosol_0. chenodeoxycholoyltaurine amidohydrolase (EC 3.5.1.24, 3.5.1.74), encoded by fig|195103.10.peg.524 or fig|195103.10.peg.2570 or fig|195103.10.peg.565.
- H2O + Taurocholate <-> Taurine + Cholate in the cytosol_0. Taurocholate amidohydrolase (EC 3.5.1.24), encoded by fig|195103.10.peg.524 or fig|195103.10.peg.565 or fig|195103.10.peg.2570.
- H2O + Glycocholate <-> Glycine + Cholate in the cytosol_0. Glycocholate amidohydrolase (EC 3.5.1.24), encoded by fig|195103.10.peg.565 or fig|195103.10.peg.2570 or fig|195103.10.peg.524.
- H2O + Glycochenodeoxycholate <-> Glycine + Chenodiol in the cytosol_0. Glycochenodeoxycholate amidohydrolase (EC 3.5.1.24), encoded by fig|195103.10.peg.524 or fig|195103.10.peg.2570 or fig|195103.10.peg.565.
- Propionyl-CoA + Choloyl-CoA <-> CoA + 3alpha,7alpha,12alpha-Trihydroxy-5beta-24-oxocholestanoyl-CoA in the cytosol_0. 3alpha 7alpha 12alpha trihydroxy 5beta cholanoyl CoA propanoyl CoA C acyltransferase (EC 2.3.1.176), encoded by fig|195103.10.peg.234.
- Propionyl-CoA + Chenodeoxycholoyl-CoA <-> CoA + 3alpha,7alpha-Dihydroxy-5beta-24-oxocholestanoyl-CoA in the cytosol_0. Propanoyl-CoA:acetyl-CoA C-acyltransferase (EC 2.3.1.176), encoded by fig|195103.10.peg.234.